A KEGG organism pathway
Organism: Acinetobacter baumannii ATCC 17978 (Prokaryotes > Bacteria > other Gammaproteobacteria > Acinetobacter)
Derived from the reference map by orthology, which does not show that the pathway is active here.

Reaction sequence 1:
1. Pyruvate + Thiamin diphosphate => 2-(alpha-Hydroxyethyl)thiamine diphosphate. Pyruvate + Thiamin diphosphate <=> 2-(alpha-Hydroxyethyl)thiamine diphosphate + CO2 (R00014, EC 1.2.4.1). Catalysed by pyruvate dehydrogenase E1 component: A1S_3328.
2. 2-(alpha-Hydroxyethyl)thiamine diphosphate + Enzyme N6-(lipoyl)lysine <=> [Dihydrolipoyllysine-residue acetyltransferase] S-acetyldihydrolipoyllysine + Thiamin diphosphate (R03270, EC 1.2.4.1). Catalysed by pyruvate dehydrogenase E1 component: A1S_3328.
3. [Dihydrolipoyllysine-residue acetyltransferase] S-acetyldihydrolipoyllysine <=> Acetyl-CoA + Enzyme N6-(dihydrolipoyl)lysine. Acetyl-CoA + Enzyme N6-(dihydrolipoyl)lysine <=> CoA + [Dihydrolipoyllysine-residue acetyltransferase] S-acetyldihydrolipoyllysine (R02569, EC 2.3.1.12). Catalysed by pyruvate dehydrogenase E2 component (dihydrolipoyllysine-residue acetyltransferase): A1S_3327, A1S_1701.
Alternative to steps 1-3: Pyruvate => Acetyl-CoA. Pyruvate + CoA + NAD+ <=> Acetyl-CoA + CO2 + NADH + H+ (R00209, EC 1.2.1.104). Catalysed by pyruvate dehydrogenase E1 component: A1S_3328; dihydrolipoyl dehydrogenase: A1S_2717, A1S_1702, A1S_2952; pyruvate dehydrogenase E2 component (dihydrolipoyllysine-residue acetyltransferase): A1S_3327, A1S_1701.
4. Enzyme N6-(dihydrolipoyl)lysine <=> Enzyme N6-(lipoyl)lysine. Enzyme N6-(dihydrolipoyl)lysine + NAD+ <=> Enzyme N6-(lipoyl)lysine + NADH + H+ (R07618, EC 1.8.1.4). Catalysed by dihydrolipoyl dehydrogenase: A1S_2717, A1S_1702, A1S_2952.

Reaction sequence 2:
1. Acetyl-CoA <=> Acetyl phosphate. Acetyl-CoA + Orthophosphate <=> CoA + Acetyl phosphate (R00230, EC 2.3.1.8). Catalysed by phosphate acetyltransferase: A1S_0481.
2. Acetyl phosphate <=> Acetate. ATP + Acetate <=> ADP + Acetyl phosphate (R00315, EC 2.7.2.1). Catalysed by acetate kinase: A1S_0482.

Further reactions:
(S)-Malate <=> Pyruvate + CO2. (S)-Malate + NADP+ <=> Pyruvate + CO2 + NADPH + H+ (R00216, EC 1.1.1.40). Catalysed by malate dehydrogenase (oxaloacetate-decarboxylating)(NADP+): A1S_2338.
Oxaloacetate <=> (S)-Malate. (S)-Malate + NAD+ <=> Oxaloacetate + NADH + H+ (R00342, EC 1.1.1.37). Catalysed by malate dehydrogenase: A1S_3025.
Acetate <=> Acetyl adenylate. ATP + Acetate <=> Diphosphate + Acetyl adenylate (R00316, EC 6.2.1.1). Catalysed by acetyl-CoA synthetase: A1S_2148, A1S_3309, A1S_0104.
Acetyl adenylate <=> Acetyl-CoA. Acetyl adenylate + CoA <=> AMP + Acetyl-CoA (R00236, EC 6.2.1.1). Catalysed by acetyl-CoA synthetase: A1S_2148, A1S_3309, A1S_0104.
(S)-Malate <=> Pyruvate. (S)-Malate + NAD+ <=> Pyruvate + CO2 + NADH + H+ (R00214, EC 1.1.1.38). Catalysed by malate dehydrogenase (oxaloacetate-decarboxylating): A1S_0140.
Acetate <=> Acetyl-CoA. Succinyl-CoA + Acetate <=> Acetyl-CoA + Succinate (R10343, EC 2.8.3.18). Catalysed by succinyl-CoA:acetate CoA-transferase: A1S_3231.
Acetyl-CoA => Malonyl-CoA. ATP + Acetyl-CoA + HCO3- <=> ADP + Orthophosphate + Malonyl-CoA (R00742, EC 6.4.1.2). Catalysed by acetyl-CoA carboxylase, biotin carboxylase subunit: A1S_2011; acetyl-CoA carboxylase carboxyl transferase subunit alpha: A1S_0608; acetyl-CoA carboxylase carboxyl transferase subunit beta: A1S_2869; acetyl-CoA carboxylase biotin carboxyl carrier protein: A1S_2010; acetyl-CoA/propionyl-CoA/long-chain acyl-CoA carboxylase, biotin carboxylase, biotin carboxyl carrier protein: A1S_1270.
Pyruvate <=> (R)-Lactate. (R)-Lactate + Quinone <=> Pyruvate + Hydroquinone (R11591, EC 1.1.5.12). Catalysed by D-lactate dehydrogenase (quinone): A1S_0070.
(R)-Lactate <=> Pyruvate. (R)-Lactate + NAD+ <=> Pyruvate + NADH + H+ (R00704, EC 1.1.1.28). Catalysed by D-lactate dehydrogenase (quinone): A1S_0070.
(S)-Malate <=> Fumarate. (S)-Malate <=> Fumarate + H2O (R01082, EC 4.2.1.2). Catalysed by fumarate hydratase, class I: A1S_0480; fumarate hydratase, class II: A1S_1986.
(S)-Malate <=> Oxaloacetate. (S)-Malate + FAD <=> Oxaloacetate + FADH2 (R01257, EC 1.1.5.4). Catalysed by malate dehydrogenase (quinone): A1S_0923.
(S)-Lactate => Pyruvate. (S)-Lactate + 2 Ferricytochrome c <=> Pyruvate + 2 Ferrocytochrome c + 2 H+ (R00196, EC 1.1.2.3). Catalysed by L-lactate dehydrogenase (cytochrome): A1S_0069.
Ethanol <=> Acetaldehyde. Ethanol + NADP+ <=> Acetaldehyde + NADPH + H+ (R00746, EC 1.1.1.2). Catalysed by alcohol/geraniol dehydrogenase (NADP+): A1S_3436; alcohol dehydrogenase (NADP+): A1S_1788.
Acetaldehyde <=> Acetate. Acetaldehyde + NADP+ + H2O <=> Acetate + NADPH + H+ (R00711, EC 1.2.1.-). Catalysed by aldehyde dehydrogenase: A1S_2102.
Ethanol <=> Acetaldehyde. Ethanol + NAD+ <=> Acetaldehyde + NADH + H+ (R00754, EC 1.1.1.1). Catalysed by alcohol dehydrogenase: A1S_2702, A1S_2053; alcohol dehydrogenase: A1S_2098.
(R)-S-Lactoylglutathione => (R)-Lactate. (R)-S-Lactoylglutathione + H2O <=> Glutathione + (R)-Lactate (R01736, EC 3.1.2.6). Catalysed by hydroxyacylglutathione hydrolase: A1S_2194, A1S_0383.
Methylglyoxal => (R)-Lactate. (R)-Lactate <=> Methylglyoxal + H2O (R09796, EC 4.2.1.130). Catalysed by D-lactate dehydratase / protein deglycase: A1S_2765.
(R)-S-Lactoylglutathione <=> Methylglyoxal. (R)-S-Lactoylglutathione <=> Glutathione + Methylglyoxal (R02530, EC 4.4.1.5). Catalysed by lactoylglutathione lyase: A1S_2426.

Other genes on the map:
A1S_2248: 2-keto-D-gluconate reductase [K00090; EC 1.1.1.79, 1.1.1.81, 1.1.1.215]

Compounds on the reference map, across all species:
Pyruvate; Acetyl-CoA; Acetate; Oxaloacetate; Succinate; Formate; Thiamin diphosphate; Phosphoenolpyruvate; Malonyl-CoA; Acetaldehyde; Fumarate; (S)-Malate; (S)-Lactate; Acetyl phosphate; (R)-Lactate; Acetoacetyl-CoA; (S)-Lactaldehyde; Ethanol; Methylglyoxal; (R)-Lactaldehyde; (R)-2-Hydroxybutane-1,2,4-tricarboxylate; (R)-2-Ethylmalate; alpha-Isopropylmalate; Acetylenedicarboxylate; (R)-S-Lactoylglutathione; 2-Hydroxyethylenedicarboxylate; 2-(alpha-Hydroxyethyl)thiamine diphosphate; Acetyl adenylate; 2-Propylmalate; Enzyme N6-(lipoyl)lysine; Enzyme N6-(dihydrolipoyl)lysine; [Dihydrolipoyllysine-residue acetyltransferase] S-acetyldihydrolipoyllysine

The pathway described above: Pyruvate metabolism - Acinetobacter baumannii ATCC 17978
KEGG pathway acb00620
Class: Metabolism > Carbohydrate metabolism

Modules complete in this genome:
Phosphate acetyltransferase-acetate kinase pathway, acetyl-CoA => acetate (M00579)
CAM (Crassulacean acid metabolism), dark (M00168)
Pyruvate oxidation, pyruvate => acetyl-CoA (M00307)

Related pathways:
Glycolysis / Gluconeogenesis; Citrate cycle (TCA cycle); Fatty acid biosynthesis; Alanine, aspartate and glutamate metabolism; Glycine, serine and threonine metabolism; Valine, leucine and isoleucine biosynthesis; Lysine biosynthesis; Glyoxylate and dicarboxylate metabolism; Propanoate metabolism; Butanoate metabolism; Nicotinate and nicotinamide metabolism
